Gut microbiome atlas model msp_1578c: Phenylalanine metabolism
Organism: Bacteroides oleiciplenus (metagenomic species pangenome msp_1578c)
8 reactions.
The model file names no subsystems; reactions are grouped by the subsystem or pathway that their identifiers have in BiGG, VMH, KEGG or MetaCyc, so a group may be only a fragment of its pathway.

- 2-Oxoglutarate + L-Phenylalanine <=> L-Glutamate + Phenylpyruvate in the cytosol. L-Phenylalanine:2-oxoglutarate aminotransferase (EC 2.6.1.1, 2.6.1.1, 2.6.1.9, 2.6.1.5, 2.6.1.57, 2.6.1.58, 2.6.1.9), no gene assigned.
- 2-Oxoglutarate + D-Phenylalanine <=> Phenylpyruvate + D-Glutamate in the cytosol. D-Phenylalanine:2-oxoglutarate aminotransferase (EC 2.6.1.21), no gene assigned.
- S-Adenosyl-L-methionine + Caffeoyl-CoA => S-Adenosyl-homocysteine + H+ + Feruloyl-CoA in the cytosol. S-Adenosyl-L-methionine:caffeoyl-CoA 3-O-methyltransferase (EC 2.1.1.104), no gene assigned.
- NADH + H+ + (E)-Cinnamate => NAD + Phenylpropanoate in the cytosol. Phenylpropanoate:NAD+ delta2-oxidoreductase (EC 1.3.1.31), no gene assigned.
- NADH + H+ + PACT => H2O + NAD + alpha-Tolualdehyde in the cytosol. Phenylacetaldehyde:NAD+ oxidoreductase (EC 1.2.1.39, 1.2.1.5), no gene assigned.
- NADPH + H+ + PACT => H2O + NADP + alpha-Tolualdehyde in the cytosol. Aldehyde:NADP+ oxidoreductase (EC 1.2.1.5), no gene assigned.
- ATP + CoA + PACT => PPi + AMP + Phenylacetyl-CoA in the cytosol. Phenylacetate:CoA ligase (EC 6.2.1.30), no gene assigned.
- NADH + H+ + 3-Oxoadipyl-CoA => NAD + (3S)-3-Hydroxyadipyl-CoA in the cytosol. (S)-3-hydroxyacyl-CoA:NAD+ oxidoreductase (EC 1.1.1.35), no gene assigned.